Purine catabolism in Staphylococcus aureus M1481
Subsystem of AGORA2 Staphylococcus aureus M1481, a genome-scale metabolic model of Staphylococcus aureus M1481, version 2.01. It holds 10 reactions and 9 genes.

1. 5aizc decarboxylase (5AIZCDC), EC 4.1.1.21
   5-amino-1-(5-phospho-D-ribosyl)imidazole-4-carboxylate + H+ → 5-amino-1-(5-phospho-D-ribosyl)imidazole + CO2  (cytosol)
   Genes: (UEA_RS06575 and UEA_RS06580) or UEA_RS06580 or UEA_RS06575
   MetaNetX MNXR81638

2. adenosine hydrolase (ADNUC), EC 3.2.2.8
   Adenosine + H2O → Adenine + D-ribose  (cytosol)
   Genes: UEA_RS16145
   MetaNetX MNXR68287

3. Purine-Nucleoside Phosphorylase (Deoxyadenosine) (PUNP2), EC 2.4.2.1
   2-deoxyadenosine + phosphate ⇌ 2-Deoxy-D-ribose 1-phosphate + Adenine  (cytosol)
   Genes: UEA_RS12185 or UEA_RS15625
   Rhea 27745; KEGG R02557; MetaNetX MNXR103344

4. Purine-Nucleoside Phosphorylase (Deoxyguanosine) (PUNP4), EC 2.4.2.1, 2.4.2.4
   Deoxyguanosine + phosphate ⇌ 2-Deoxy-D-ribose 1-phosphate + Guanine  (cytosol)
   Genes: UEA_RS15625 or UEA_RS12185
   Rhea 27741; KEGG R01969; MetaNetX MNXR103346

5. Purine-Nucleoside Phosphorylase (Deoxyinosine) (PUNP6), EC 2.4.2.1, 2.4.2.4
   Deoxyinosine + phosphate ⇌ 2-Deoxy-D-ribose 1-phosphate + Hypoxanthine  (cytosol)
   Genes: UEA_RS15625 or UEA_RS12185
   Rhea 27753; KEGG R02748; MetaNetX MNXR103348

6. Purine-Nucleoside Phosphorylase (Inosine) (PUNP5), EC 2.4.2.1, 2.4.2.15
   Inosine + phosphate ⇌ Hypoxanthine + alpha-D-Ribose 1-phosphate  (cytosol)
   Genes: UEA_RS12185 or UEA_RS15625
   Rhea 27649; KEGG R01863; MetaNetX MNXR103347

7. Purine-Nucleoside Phosphorylase (Guanosine) (PUNP3), EC 2.4.2.1, 2.4.2.15
   Guanosine + phosphate ⇌ Guanine + alpha-D-Ribose 1-phosphate  (cytosol)
   Genes: UEA_RS15625 or UEA_RS12185
   Rhea 13236; KEGG R02147; MetaNetX MNXR103345

8. 5-Nucleotidase (IMP) (NTD11), EC 3.1.3.5, 3.1.3.99
   H2O + IMP → Inosine + phosphate  (cytosol)
   Genes: UEA_RS15125
   Rhea 27721; KEGG R01126; MetaNetX MNXR102030

9. xanthine phosphoribosyltransferase (XPPT), EC 2.4.2.22, 2.4.2.8
   5-Phospho-alpha-D-ribose 1-diphosphate + Xanthine → Diphosphate + Xanthosine 5-phosphate  (cytosol)
   Genes: 1158497.3.2557.peg
   KEGG R02142; MetaNetX MNXR105243

10. Xanthine phosphoribosyltransferase, reversible (XPPTr), EC 2.4.2.22, 2.4.2.8
   Diphosphate + Xanthosine 5-phosphate ⇌ 5-Phospho-alpha-D-ribose 1-diphosphate + Xanthine  (cytosol)
   Genes: UEA_RS17340 or UEA_RS16840
   MetaNetX MNXR70076

Genes: UEA_RS06575, UEA_RS06580, UEA_RS16145, UEA_RS15125, UEA_RS12185, UEA_RS15625, 1158497.3.2557.peg, UEA_RS17340, UEA_RS16840